One subsystem of Lactobacillus sp. HMSC066G01 (Tjmoutinho/Lactobacillus), a genome-scale metabolic model of Lactobacillus sp. HMSC066G01: 10 reactions and 6 genes.
The model file names no subsystems; reactions are grouped by the subsystem or pathway that their identifiers have in BiGG, VMH, KEGG or MetaCyc, so a group may be only a fragment of its pathway.

reaction | equation | compartment | EC | gene rule | PMID
CoA:apo-[acyl-carrier-protein] pantetheinephosphotransferase | CoA + apo-ACP <-> Adenosine 3-5-bisphosphate + ACP | cytosol | 2.7.8.-, 2.7.8.7 | 1739342_._3_._peg_._2513 | -
ATP:pantothenate 4'-phosphotransferase | ATP + PAN <-> ADP + H+ + 4-phosphopantothenate | cytosol | 2.7.1.33 | 1739342_._3_._peg_._2974 or 1739342_._3_._peg_._2974 | -
(R)-4'-Phosphopantothenate:L-cysteine ligase | CTP + L-Cysteine + 4-phosphopantothenate -> PPi + CMP + 2 H+ + (R)-4'-Phosphopantothenoyl-L-cysteine | cytosol | 6.3.2.5 | 1739342_._3_._peg_._1137 | -
ATP:pantothenate 4'-phosphotransferase | ATP + N-Pantothenoylcysteine <-> ADP + H+ + (R)-4'-Phosphopantothenoyl-L-cysteine | cytosol | 2.7.1.33 | 1739342_._3_._peg_._2974 | -
N-[(R)-4'-Phosphopantothenoyl]-L-cysteine carboxy-lyase | H+ + (R)-4'-Phosphopantothenoyl-L-cysteine -> CO2 + Phosphopantetheine | cytosol | 4.1.1.36 | 1739342_._3_._peg_._1137 and 1739342_._3_._peg_._1137 | -
ATP:pantetheine-4'-phosphate adenylyltransferase | ATP + Phosphopantetheine <-> PPi + Dephospho-CoA | cytosol | 2.7.7.3 | 1739342_._3_._peg_._2067 | -
ATP:dephospho-CoA 3'-phosphotransferase | ATP + Dephospho-CoA -> ADP + CoA + H+ | cytosol | 2.7.1.24 | 1739342_._3_._peg_._132 | -
ATP:pantothenate 4'-phosphotransferase | ATP + Pantetheine <-> ADP + H+ + Phosphopantetheine | cytosol | 2.7.1.33, 2.7.1.34 | 1739342_._3_._peg_._2974 | -
(R)-4'-Phosphopantothenate:L-cysteine ligase | ATP + L-Cysteine + 4-phosphopantothenate -> PPi + AMP + 2 H+ + (R)-4'-Phosphopantothenoyl-L-cysteine | cytosol | 6.3.2.5, 6.3.2.51 | 1739342_._3_._peg_._1137 | -
5,10-Methylenetetrahydrofolate:3-methyl-2-oxobutanoate hydroxymethyltransferase | H2O + 3-Methyl-2-oxobutanoate + 5-10-Methylenetetrahydrofolate <-> Tetrahydrofolate + 2-Dehydropantoate | cytosol | 2.1.2.11 | 1739342_._3_._peg_._1907 | -

Subsystem: Pantothenate and CoA biosynthesis